One subsystem of Path2Models BMID000000140810, a genome-scale metabolic model of Vibrio cholerae O1 str. 2010EL-1786: 17 reactions and 12 genes.
The model assigns no subsystems; reactions are grouped by the KEGG pathway of their KEGG reaction, so a group may be only a fragment of its pathway. Arrows are two-way because the pipeline did not curate directions.

1. Acetyl-CoA:acetyl-CoA C-acetyltransferase, EC 2.3.1.16, 2.3.1.9
   CoA + acetoacetyl-CoA(4-) <-> 2 acetyl-CoA(4-)  (intracellular)
   Genes: Vch1786_II0374

2. 1-Deoxy-D-xylulose-5-phosphate pyruvate-lyase (carboxylating), EC 2.2.1.7
   H(+) + pyruvate + D-glyceraldehyde 3-phosphate <-> CO(2) + 1-deoxy-D-xylulose 5-phosphate(2-)  (intracellular)
   Genes: Vch1786_I0395

3. 1-Deoxy-D-xylulose-5-phosphate isomeroreductase, EC 1.1.1.267
   H(+) + NADPH + 1-deoxy-D-xylulose 5-phosphate(2-) <-> 2-C-methyl-D-erythritol 4-phosphate(2-) + NADP(+)  (intracellular)
   Genes: Vch1786_I1747

4. CTP: 2-C-Methyl-D-erythritol 4-phosphate cytidylyltransferase, EC 2.7.7.60
   H(+) + diphosphate(3-) + 4-CDP-2-C-methyl-D-erythritol(2-) <-> H(+) + 2-C-methyl-D-erythritol 4-phosphate(2-) + CTP(3-)  (intracellular)
   Genes: Vch1786_I2834

5. (R)-Mevalonate:NADP+ oxidoreductase (CoA acylating), EC 1.1.1.34
   2 H(+) + (3S)-3-hydroxy-3-methylglutaryl-CoA(5-) + 2 NADPH <-> CoA + (R)-mevalonate + 2 NADP(+)  (intracellular)
   Genes: Vch1786_II0408

6. (R)-Mevalonate:NAD+ oxidoreductase (CoA-acetylating), EC 1.1.1.88
   2 H(+) + 2 NADH(2-) + (3S)-3-hydroxy-3-methylglutaryl-CoA(5-) <-> CoA + (R)-mevalonate + 2 NAD(+)  (intracellular)
   Genes: Vch1786_II0408

7. R08210, EC 1.17.1.2
   Dimethylallyl diphosphate + H2O + NAD(+) <-> H(+) + NADH(2-) + 1-hydroxy-2-methyl-2-(E)-butenyl 4-diphosphate  (intracellular)
   Genes: Vch1786_I0189

8. (E)-4-hydroxy-3-methylbut-2-en-1-yl-diphosphate:oxidized ferredoxin oxidoreductase (hydrating), EC 1.17.7.1
   H(+) + 2-C-methyl-D-erythritol 2,4-cyclic diphosphate(2-) + 2 reduced ferredoxin <-> 2 oxidized ferredoxin + H2O + 1-hydroxy-2-methyl-2-(E)-butenyl 4-diphosphate  (intracellular)
   Genes: Vch1786_I0265

9. dimethyallyl diphosphate:NADP+ oxidoreductase, EC 1.17.1.2
   Dimethylallyl diphosphate + H2O + NADP(+) <-> H(+) + NADPH + 1-hydroxy-2-methyl-2-(E)-butenyl 4-diphosphate  (intracellular)
   Genes: Vch1786_I0189

10. isopentenyl-diphosphate:NAD(P)+ oxidoreductase, EC 1.17.1.2
   H2O + NADP(+) + Isopentenyl diphosphate <-> H(+) + NADPH + 1-hydroxy-2-methyl-2-(E)-butenyl 4-diphosphate  (intracellular)
   Genes: Vch1786_I0189

11. isopentenyl-diphosphate:NAD+ oxidoreductase, EC 1.17.1.2
   H2O + NAD(+) + Isopentenyl diphosphate <-> H(+) + NADH(2-) + 1-hydroxy-2-methyl-2-(E)-butenyl 4-diphosphate  (intracellular)
   Genes: Vch1786_I0189

12. ATP:4-(Cytidine 5'-diphospho)-2-C-methyl-D-erythritol 2-phosphotransferase, EC 2.7.1.148
   H(+) + 4-CDP-2-C-methyl-D-erythritol 2-phosphate + ADP <-> 4-CDP-2-C-methyl-D-erythritol(2-) + ATP  (intracellular)
   Genes: Vch1786_I1670

13. 2-Phospho-4-(cytidine 5'-diphospho)-2-C-methyl-D-erythritol CMP-lyase (cyclizing), EC 4.6.1.12
   4-CDP-2-C-methyl-D-erythritol 2-phosphate <-> 2-C-methyl-D-erythritol 2,4-cyclic diphosphate(2-) + CMP  (intracellular)
   Genes: Vch1786_I2835

14. GPPSYN-RXN, EC 2.5.1.1, 2.5.1.10, 2.5.1.29
   Dimethylallyl diphosphate + Isopentenyl diphosphate <-> Geranyl diphosphate + diphosphate(3-)  (intracellular)
   Genes: Vch1786_I0396

15. Geranyl-diphosphate:isopentenyl-diphosphate geranyltrans-transferase, EC 2.5.1.1, 2.5.1.10, 2.5.1.29
   Geranyl diphosphate + Isopentenyl diphosphate <-> diphosphate(3-) + Farnesyl diphosphate  (intracellular)
   Genes: Vch1786_I0396

16. (2E,6E)-farnesyl-diphosphate:isopentenyl-diphosphate cistransferase (adding 8 isopentenyl units), EC 2.5.1.31
   Farnesyl diphosphate + 8 Isopentenyl diphosphate <-> 8 diphosphate(3-) + Undecaprenyl diphosphate  (intracellular)
   Genes: Vch1786_I1749

17. (2E,6E)-farnesyl-diphosphate:isopentenyl-diphosphate farnesyltranstransferase (adding 5 isopentenyl units), EC 2.5.1.90
   Farnesyl diphosphate + 5 Isopentenyl diphosphate <-> 5 diphosphate(3-) + all-trans-Octaprenyl diphosphate  (intracellular)
   Genes: Vch1786_I2744

Subsystem: Terpenoid backbone biosynthesis